Cardiolipin Biosynthesis CL(20:4(5Z,8Z,11Z,14Z)/20:3(11Z,14Z,17Z)/18:4(6Z,9Z,12Z,15Z)/16:0) (SMP0248841)

Organism: Homo sapiens
Category: Metabolite Pathway / Metabolic

Summary
Cardiolipin (CL) is an important component of the inner mitochondrial membrane where it constitutes about 20% of the total lipid composition. It is essential for the optimal function of numerous enzymes that are involved in mitochondrial energy metabolism (Wikipedia). Cardiolipin biosynthesis occurs mainly in the mitochondria, but there also exists an alternative synthesis route for CDP-diacylglycerol that takes place in the endoplasmic reticulum. This second route may supplement this pathway. All membrane-localized enzymes are coloured dark green in the image. First, dihydroxyacetone phosphate (or glycerone phosphate) from glycolysis is used by the cytosolic enzyme glycerol-3-phosphate dehydrogenase [NAD(+)] to synthesize sn-glycerol 3-phosphate. Second, the mitochondrial outer membrane enzyme glycerol-3-phosphate acyltransferase esterifies an acyl-group to the sn-1 position of sn-glycerol 3-phosphate to form 1-acyl-sn-glycerol 3-phosphate (lysophosphatidic acid or LPA). Third, the enzyme 1-acyl-sn-glycerol-3-phosphate acyltransferase converts LPA into phosphatidic acid (PA or 1,2-diacyl-sn-glycerol 3-phosphate) by esterifying an acyl-group to the sn-2 position of the glycerol backbone. PA is then transferred to the inner mitochondrial membrane to continue cardiolipin synthesis. Fourth, magnesium-dependent phosphatidate cytidylyltransferase catalyzes the conversion of PA into CDP-diacylglycerol. Fifth, CDP-diacylglycerol--glycerol-3-phosphate 3-phosphatidyltransferase synthesizes phosphatidylglycerophosphate (PGP). Sixth, phosphatidylglycerophosphatase and protein-tyrosine phosphatase dephosphorylates PGP to form phosphatidylglycerol (PG). Last, cardiolipin synthase catalyzes the synthesis of cardiolipin by transferring a phosphatidyl group from a second CDP-diacylglycerol to PG. It requires a divalent metal cation cofactor.

Proteins
Glycerol-3-phosphate dehydrogenase [NAD(+)], cytoplasmic (GPD1, P21695); 1-Acyl-sn-glycerol-3-phosphate acyltransferase epsilon (AGPAT5, Q9NUQ2); Phosphatidate cytidylyltransferase 2 (CDS2, O95674); CDP-diacylglycerol--glycerol-3-phosphate 3-phosphatidyltransferase, mitochondrial (PGS1, Q32NB8); Phosphatidylglycerophosphatase and protein-tyrosine phosphatase 1 (PTPMT1, Q8WUK0); Cardiolipin synthase (CRLS1, Q9UJA2); Glycerol-3-phosphate acyltransferase

Genes in the diagram
GPAM

Metabolites
Arachidonyl-CoA; Coenzyme A; Cytidine monophosphate; Cytidine triphosphate; Dihydroxyacetone phosphate; Eicosatrienoyl-CoA; Glycerol 3-phosphate; Hydrogen Ion; LysoPA(20:4(5Z,8Z,11Z,14Z)/0:0); NAD; NADH; PG(16:0/16:0); Phosphate; Pyrophosphate; Water

Reactions among these elements
1. Dihydroxyacetone phosphate + NADH => Glycerol 3-phosphate + NAD; catalyst: Glycerol-3-phosphate dehydrogenase [NAD(+)], cytoplasmic (GPD1)
2. Arachidonyl-CoA + Glycerol 3-phosphate => Coenzyme A + LysoPA(20:4(5Z,8Z,11Z,14Z)/0:0); catalyst: Glycerol-3-phosphate acyltransferase (GPAM)

References
PMID 16678169, PMID 21173190, PMID 22409430, PMID 16460752, PMID 24549054, PMID 7772607, PMID 14702039, PMID 17974005